Gut microbiome atlas model msp_0331: Fatty Acid Degradation
Organism: Oscillibacter sp. KLE 1728 & KLE 1745 & sp. PEA192 / Oscillospiraceae VE202-24 (metagenomic species pangenome msp_0331)
11 reactions.
The model file names no subsystems; reactions are grouped by the subsystem or pathway that their identifiers have in BiGG, VMH, KEGG or MetaCyc, so a group may be only a fragment of its pathway.

1. Acetyl-CoA:acetyl-CoA C-acetyltransferase, EC 2.3.1.16, 2.3.1.9
   CoA + Acetoacetyl-CoA → 2 Acetyl-CoA  (cytosol)

2. Palmitoyl-CoA:oxygen 2-oxidoreductase, EC 1.3.3.6, 1.3.99.3, 1.3.99.13, 1.3.99.-
   FADH2 + (2E)-Hexadecenoyl-CoA → FAD + Palmitoyl-CoA  (cytosol)

3. (S)-3-Hydroxybutanoyl-CoA hydro-lyase, EC 4.2.1.17
   (S)-3-Hydroxybutyryl-CoA ⇌ H2O + Crotonyl-CoA  (cytosol)

4. Butanoyl-CoA:oxygen 2-oxidoreductase, EC 1.3.3.6, 1.3.99.2, 1.3.99.3, 1.3.99.-
   Crotonyl-CoA + FADH2 → FAD + Butyryl-CoA  (cytosol)

5. Octanoyl-CoA:oxygen 2-oxidoreductase, EC 1.3.3.6, 1.3.99.3, 1.3.99.13, 1.3.99.-
   FADH2 + (2E)-Octenoyl-CoA → FAD + Octanoyl-CoA  (cytosol)

6. Lauroyl-CoA:(acceptor) 2,3-oxidoreductase, EC 1.3.3.6, 1.3.99.3, 1.3.99.13, 1.3.99.-
   FADH2 + (2E)-Dodecenoyl-CoA → FAD + Lauroyl-CoA  (cytosol)

7. Tetradecanoyl-CoA:(acceptor) 2,3-oxidoreductase, EC 1.3.3.6, 1.3.99.3, 1.3.99.13, 1.3.99.-
   FADH2 + (2E)-Tetradecenoyl-CoA → FAD + Myristoyl-CoA  (cytosol)

8. Hexanoyl-CoA:(acceptor) 2,3-oxidoreductase, EC 1.3.3.6, 1.3.99.2, 1.3.99.3, 1.3.99.13, 1.3.99.-
   FADH2 + (2E)-Hexenoyl-CoA → FAD + Hexanoyl-CoA  (cytosol)

9. Decanoyl-CoA:(acceptor) 2,3-oxidoreductase, EC 1.3.3.6, 1.3.99.3, 1.3.99.13, 1.3.99.-
   FADH2 + (2E)-Decenoyl-CoA → FAD + Decanoyl-CoA  (cytosol)

10. primary_alcohol:NAD+ oxidoreductase, EC 1.1.1.1, 1.1.1.71
   NADH + H+ + RCHO → NAD + 1-Alcohol  (cytosol)

11. Rubredoxin:NAD+ oxidoreductase, EC 1.18.1.1, 1.18.1.4
   NAD + Reduced rubredoxin ⇌ NADH + H+ + Oxidized rubredoxin  (cytosol)